Model Exported from COBRA Toolbox (emilpaulitz/PCM): Lightreactions (part 28 of 52)
Organism: an organism or community that the file does not name
1629 reactions and 110 genes.

- 2 H2O, water [chloroplast] + 4 H+, proton [chloroplast] + 4 Photon [chloroplast] + 2 Plastoquinone-9 [chloroplast] + 0.0101535 prot_G00236 [chloroplast] + 0.00851752 prot_G00247 [chloroplast] + 0.0043989 prot_G00294 [chloroplast] + 0.00585607 prot_G00357 [chloroplast] + 0.00411388 prot_G00602 [chloroplast] + 0.00354605 prot_G00645 [chloroplast] + 0.00334461 prot_G00899 [chloroplast] + 0.00747528 prot_G01087 [chloroplast] + 0.0106338 prot_G01424 [chloroplast] + 0.0170967 prot_G01637 [chloroplast] + 0.0033811 prot_G01701 [chloroplast] + 0.0118793 prot_G01704 [chloroplast] + 0.0266649 prot_G01748 [chloroplast] + 0.0144323 prot_P56761 [chloroplast] + 0.00342562 prot_P56779 [chloroplast] + 0.00150243 prot_P56781 [chloroplast] + 0.0025454 prot_P56782 [chloroplast] + 0.00239724 prot_P56790 [chloroplast] + 0.00163125 prot_P60129 [chloroplast] + 0.00139477 prot_P61839 [chloroplast] + 0.00161446 prot_P62095 [chloroplast] + 0.00152104 prot_P62100 [chloroplast] + 0.00138054 prot_P62109 [chloroplast] + 0.00172321 prot_P62113 [chloroplast] -> O2, oxygen [chloroplast] + 4 H+, proton [thylakoidLumen] + 2 Plastoquinol-9 [chloroplast]. photosystem II (EC 1.10.3.9), encoded by ATSah_0_CG10040 and ATSah_0_CG10210 and ATSah_0_CG10890 and ATSah_0_CG10980 and ATSah_0_1G15510 and ATSah_0_1G42560 and ATSah_0_1G60130 and ATSah_0_1G70900 and ATSah_0_2G15380 and ATSah_0_2G30860 and ATSah_0_3G30240 and ATSah_0_4G14820 and ATSah_0_5G64760 and AtCg00070 and AtCg00080 and AtCg00220 and AtCg00270 and AtCg00300 and AtCg00550 and AtCg00560 and AtCg00570 and AtCg00580 and AtCg00690 and AtCg00700.
- 2 H2O, water [chloroplast] + 4 H+, proton [chloroplast] + 4 Photon [chloroplast] + 2 Plastoquinone-9 [chloroplast] + 0.0101535 prot_G00236 [chloroplast] + 0.00851752 prot_G00247 [chloroplast] + 0.0043989 prot_G00294 [chloroplast] + 0.00585607 prot_G00357 [chloroplast] + 0.00411388 prot_G00602 [chloroplast] + 0.00354605 prot_G00645 [chloroplast] + 0.00334461 prot_G00899 [chloroplast] + 0.00747528 prot_G01087 [chloroplast] + 0.0106338 prot_G01424 [chloroplast] + 0.0033811 prot_G01591 [chloroplast] + 0.0118793 prot_G01704 [chloroplast] + 0.0170967 prot_G01712 [chloroplast] + 0.0266649 prot_G01748 [chloroplast] + 0.0144323 prot_P56761 [chloroplast] + 0.00342562 prot_P56779 [chloroplast] + 0.00150243 prot_P56781 [chloroplast] + 0.0025454 prot_P56782 [chloroplast] + 0.00239724 prot_P56790 [chloroplast] + 0.00163125 prot_P60129 [chloroplast] + 0.00139477 prot_P61839 [chloroplast] + 0.00161446 prot_P62095 [chloroplast] + 0.00152104 prot_P62100 [chloroplast] + 0.00138054 prot_P62109 [chloroplast] + 0.00172321 prot_P62113 [chloroplast] -> O2, oxygen [chloroplast] + 4 H+, proton [thylakoidLumen] + 2 Plastoquinol-9 [chloroplast]. photosystem II (EC 1.10.3.9), encoded by ATSah_0_CG10040 and ATSah_0_CG10210 and ATSah_0_CG10880 and ATSah_0_CG10990 and ATSah_0_1G15510 and ATSah_0_1G42560 and ATSah_0_1G60130 and ATSah_0_1G70900 and ATSah_0_2G15380 and ATSah_0_2G30860 and ATSah_0_3G30240 and ATSah_0_4G14820 and ATSah_0_5G64760 and AtCg00070 and AtCg00080 and AtCg00220 and AtCg00270 and AtCg00300 and AtCg00550 and AtCg00560 and AtCg00570 and AtCg00580 and AtCg00690 and AtCg00700.
- 2 H2O, water [chloroplast] + 4 H+, proton [chloroplast] + 4 Photon [chloroplast] + 2 Plastoquinone-9 [chloroplast] + 0.0101535 prot_G00236 [chloroplast] + 0.00851752 prot_G00247 [chloroplast] + 0.0043989 prot_G00294 [chloroplast] + 0.00585607 prot_G00357 [chloroplast] + 0.00411388 prot_G00602 [chloroplast] + 0.00354605 prot_G00645 [chloroplast] + 0.00334461 prot_G00899 [chloroplast] + 0.00747528 prot_G01087 [chloroplast] + 0.0106338 prot_G01424 [chloroplast] + 0.0033811 prot_G01701 [chloroplast] + 0.0118793 prot_G01704 [chloroplast] + 0.0170967 prot_G01712 [chloroplast] + 0.0266649 prot_G01748 [chloroplast] + 0.0144323 prot_P56761 [chloroplast] + 0.00342562 prot_P56779 [chloroplast] + 0.00150243 prot_P56781 [chloroplast] + 0.0025454 prot_P56782 [chloroplast] + 0.00239724 prot_P56790 [chloroplast] + 0.00163125 prot_P60129 [chloroplast] + 0.00139477 prot_P61839 [chloroplast] + 0.00161446 prot_P62095 [chloroplast] + 0.00152104 prot_P62100 [chloroplast] + 0.00138054 prot_P62109 [chloroplast] + 0.00172321 prot_P62113 [chloroplast] -> O2, oxygen [chloroplast] + 4 H+, proton [thylakoidLumen] + 2 Plastoquinol-9 [chloroplast]. photosystem II (EC 1.10.3.9), encoded by ATSah_0_CG10040 and ATSah_0_CG10210 and ATSah_0_CG10880 and ATSah_0_CG10890 and ATSah_0_1G15510 and ATSah_0_1G42560 and ATSah_0_1G60130 and ATSah_0_1G70900 and ATSah_0_2G15380 and ATSah_0_2G30860 and ATSah_0_3G30240 and ATSah_0_4G14820 and ATSah_0_5G64760 and AtCg00070 and AtCg00080 and AtCg00220 and AtCg00270 and AtCg00300 and AtCg00550 and AtCg00560 and AtCg00570 and AtCg00580 and AtCg00690 and AtCg00700.
- 2 H2O, water [chloroplast] + 4 H+, proton [chloroplast] + 4 Photon [chloroplast] + 2 Plastoquinone-9 [chloroplast] + 0.0101535 prot_G00236 [chloroplast] + 0.00851752 prot_G00247 [chloroplast] + 0.0043989 prot_G00294 [chloroplast] + 0.00585607 prot_G00357 [chloroplast] + 0.00411388 prot_G00602 [chloroplast] + 0.00354605 prot_G00645 [chloroplast] + 0.00334461 prot_G00899 [chloroplast] + 0.00721216 prot_G00996 [chloroplast] + 0.0106338 prot_G01424 [chloroplast] + 0.0033811 prot_G01673 [chloroplast] + 0.0118793 prot_G01693 [chloroplast] + 0.0170967 prot_G01712 [chloroplast] + 0.0266649 prot_G01722 [chloroplast] + 0.0144323 prot_P56761 [chloroplast] + 0.00342562 prot_P56779 [chloroplast] + 0.00150243 prot_P56781 [chloroplast] + 0.0025454 prot_P56782 [chloroplast] + 0.00239724 prot_P56790 [chloroplast] + 0.00163125 prot_P60129 [chloroplast] + 0.00139477 prot_P61839 [chloroplast] + 0.00161446 prot_P62095 [chloroplast] + 0.00152104 prot_P62100 [chloroplast] + 0.00138054 prot_P62109 [chloroplast] + 0.00172321 prot_P62113 [chloroplast] -> O2, oxygen [chloroplast] + 4 H+, proton [thylakoidLumen] + 2 Plastoquinol-9 [chloroplast]. photosystem II (EC 1.10.3.9), encoded by ATSah_0_CG10620 and ATSah_0_CG10880 and ATSah_0_CG11100 and ATSah_0_CG11420 and ATSah_0_1G15510 and ATSah_0_1G42560 and ATSah_0_1G60130 and ATSah_0_1G70900 and ATSah_0_2G15380 and ATSah_0_2G30860 and ATSah_0_3G30240 and ATSah_0_4G29200 and ATSah_0_5G64760 and AtCg00070 and AtCg00080 and AtCg00220 and AtCg00270 and AtCg00300 and AtCg00550 and AtCg00560 and AtCg00570 and AtCg00580 and AtCg00690 and AtCg00700.
- 2 H2O, water [chloroplast] + 4 H+, proton [chloroplast] + 4 Photon [chloroplast] + 2 Plastoquinone-9 [chloroplast] + 0.0101535 prot_G00236 [chloroplast] + 0.00851752 prot_G00247 [chloroplast] + 0.0043989 prot_G00294 [chloroplast] + 0.00585607 prot_G00357 [chloroplast] + 0.00411388 prot_G00602 [chloroplast] + 0.00354605 prot_G00645 [chloroplast] + 0.00334461 prot_G00899 [chloroplast] + 0.0105954 prot_G00948 [chloroplast] + 0.00721216 prot_G00996 [chloroplast] + 0.0170967 prot_G01606 [chloroplast] + 0.0033811 prot_G01673 [chloroplast] + 0.0118793 prot_G01719 [chloroplast] + 0.0266649 prot_G01737 [chloroplast] + 0.0144323 prot_P56761 [chloroplast] + 0.00342562 prot_P56779 [chloroplast] + 0.00150243 prot_P56781 [chloroplast] + 0.0025454 prot_P56782 [chloroplast] + 0.00239724 prot_P56790 [chloroplast] + 0.00163125 prot_P60129 [chloroplast] + 0.00139477 prot_P61839 [chloroplast] + 0.00161446 prot_P62095 [chloroplast] + 0.00152104 prot_P62100 [chloroplast] + 0.00138054 prot_P62109 [chloroplast] + 0.00172321 prot_P62113 [chloroplast] -> O2, oxygen [chloroplast] + 4 H+, proton [thylakoidLumen] + 2 Plastoquinol-9 [chloroplast]. photosystem II (EC 1.10.3.9), encoded by ATSah_0_CG10660 and ATSah_0_CG11090 and ATSah_0_CG11100 and ATSah_0_CG11620 and ATSah_0_1G15510 and ATSah_0_1G42560 and ATSah_0_1G60130 and ATSah_0_1G70900 and ATSah_0_2G15380 and ATSah_0_2G30860 and ATSah_0_3G30240 and ATSah_0_3G46130 and ATSah_0_4G29200 and AtCg00070 and AtCg00080 and AtCg00220 and AtCg00270 and AtCg00300 and AtCg00550 and AtCg00560 and AtCg00570 and AtCg00580 and AtCg00690 and AtCg00700.
- 2 H2O, water [chloroplast] + 4 H+, proton [chloroplast] + 4 Photon [chloroplast] + 2 Plastoquinone-9 [chloroplast] + 0.0101535 prot_G00236 [chloroplast] + 0.00851752 prot_G00247 [chloroplast] + 0.0043989 prot_G00294 [chloroplast] + 0.00585607 prot_G00357 [chloroplast] + 0.00411388 prot_G00602 [chloroplast] + 0.00354605 prot_G00645 [chloroplast] + 0.00334461 prot_G00899 [chloroplast] + 0.0105954 prot_G00948 [chloroplast] + 0.00721216 prot_G00996 [chloroplast] + 0.0170967 prot_G01606 [chloroplast] + 0.0033811 prot_G01673 [chloroplast] + 0.0118793 prot_G01719 [chloroplast] + 0.0266649 prot_G01722 [chloroplast] + 0.0144323 prot_P56761 [chloroplast] + 0.00342562 prot_P56779 [chloroplast] + 0.00150243 prot_P56781 [chloroplast] + 0.0025454 prot_P56782 [chloroplast] + 0.00239724 prot_P56790 [chloroplast] + 0.00163125 prot_P60129 [chloroplast] + 0.00139477 prot_P61839 [chloroplast] + 0.00161446 prot_P62095 [chloroplast] + 0.00152104 prot_P62100 [chloroplast] + 0.00138054 prot_P62109 [chloroplast] + 0.00172321 prot_P62113 [chloroplast] -> O2, oxygen [chloroplast] + 4 H+, proton [thylakoidLumen] + 2 Plastoquinol-9 [chloroplast]. photosystem II (EC 1.10.3.9), encoded by ATSah_0_CG10620 and ATSah_0_CG11090 and ATSah_0_CG11100 and ATSah_0_CG11620 and ATSah_0_1G15510 and ATSah_0_1G42560 and ATSah_0_1G60130 and ATSah_0_1G70900 and ATSah_0_2G15380 and ATSah_0_2G30860 and ATSah_0_3G30240 and ATSah_0_3G46130 and ATSah_0_4G29200 and AtCg00070 and AtCg00080 and AtCg00220 and AtCg00270 and AtCg00300 and AtCg00550 and AtCg00560 and AtCg00570 and AtCg00580 and AtCg00690 and AtCg00700.
- 2 H2O, water [chloroplast] + 4 H+, proton [chloroplast] + 4 Photon [chloroplast] + 2 Plastoquinone-9 [chloroplast] + 0.0101535 prot_G00236 [chloroplast] + 0.00851752 prot_G00247 [chloroplast] + 0.0043989 prot_G00294 [chloroplast] + 0.00585607 prot_G00357 [chloroplast] + 0.00411388 prot_G00602 [chloroplast] + 0.00354605 prot_G00645 [chloroplast] + 0.00334461 prot_G00899 [chloroplast] + 0.0105954 prot_G00948 [chloroplast] + 0.00721216 prot_G00996 [chloroplast] + 0.0170967 prot_G01606 [chloroplast] + 0.0266649 prot_G01623 [chloroplast] + 0.0033811 prot_G01673 [chloroplast] + 0.0118793 prot_G01719 [chloroplast] + 0.0144323 prot_P56761 [chloroplast] + 0.00342562 prot_P56779 [chloroplast] + 0.00150243 prot_P56781 [chloroplast] + 0.0025454 prot_P56782 [chloroplast] + 0.00239724 prot_P56790 [chloroplast] + 0.00163125 prot_P60129 [chloroplast] + 0.00139477 prot_P61839 [chloroplast] + 0.00161446 prot_P62095 [chloroplast] + 0.00152104 prot_P62100 [chloroplast] + 0.00138054 prot_P62109 [chloroplast] + 0.00172321 prot_P62113 [chloroplast] -> O2, oxygen [chloroplast] + 4 H+, proton [thylakoidLumen] + 2 Plastoquinol-9 [chloroplast]. photosystem II (EC 1.10.3.9), encoded by ATSah_0_CG10560 and ATSah_0_CG11090 and ATSah_0_CG11100 and ATSah_0_CG11620 and ATSah_0_1G15510 and ATSah_0_1G42560 and ATSah_0_1G60130 and ATSah_0_1G70900 and ATSah_0_2G15380 and ATSah_0_2G30860 and ATSah_0_3G30240 and ATSah_0_3G46130 and ATSah_0_4G29200 and AtCg00070 and AtCg00080 and AtCg00220 and AtCg00270 and AtCg00300 and AtCg00550 and AtCg00560 and AtCg00570 and AtCg00580 and AtCg00690 and AtCg00700.
- 2 H2O, water [chloroplast] + 4 H+, proton [chloroplast] + 4 Photon [chloroplast] + 2 Plastoquinone-9 [chloroplast] + 0.0101535 prot_G00236 [chloroplast] + 0.00851752 prot_G00247 [chloroplast] + 0.0043989 prot_G00294 [chloroplast] + 0.00585607 prot_G00357 [chloroplast] + 0.00411388 prot_G00602 [chloroplast] + 0.00354605 prot_G00645 [chloroplast] + 0.00334461 prot_G00899 [chloroplast] + 0.0105954 prot_G00948 [chloroplast] + 0.00721216 prot_G00996 [chloroplast] + 0.0033811 prot_G01591 [chloroplast] + 0.0170967 prot_G01606 [chloroplast] + 0.0118793 prot_G01719 [chloroplast] + 0.0266649 prot_G01737 [chloroplast] + 0.0144323 prot_P56761 [chloroplast] + 0.00342562 prot_P56779 [chloroplast] + 0.00150243 prot_P56781 [chloroplast] + 0.0025454 prot_P56782 [chloroplast] + 0.00239724 prot_P56790 [chloroplast] + 0.00163125 prot_P60129 [chloroplast] + 0.00139477 prot_P61839 [chloroplast] + 0.00161446 prot_P62095 [chloroplast] + 0.00152104 prot_P62100 [chloroplast] + 0.00138054 prot_P62109 [chloroplast] + 0.00172321 prot_P62113 [chloroplast] -> O2, oxygen [chloroplast] + 4 H+, proton [thylakoidLumen] + 2 Plastoquinol-9 [chloroplast]. photosystem II (EC 1.10.3.9), encoded by ATSah_0_CG10660 and ATSah_0_CG10990 and ATSah_0_CG11090 and ATSah_0_CG11620 and ATSah_0_1G15510 and ATSah_0_1G42560 and ATSah_0_1G60130 and ATSah_0_1G70900 and ATSah_0_2G15380 and ATSah_0_2G30860 and ATSah_0_3G30240 and ATSah_0_3G46130 and ATSah_0_4G29200 and AtCg00070 and AtCg00080 and AtCg00220 and AtCg00270 and AtCg00300 and AtCg00550 and AtCg00560 and AtCg00570 and AtCg00580 and AtCg00690 and AtCg00700.
- 2 H2O, water [chloroplast] + 4 H+, proton [chloroplast] + 4 Photon [chloroplast] + 2 Plastoquinone-9 [chloroplast] + 0.0101535 prot_G00236 [chloroplast] + 0.00851752 prot_G00247 [chloroplast] + 0.0043989 prot_G00294 [chloroplast] + 0.00585607 prot_G00357 [chloroplast] + 0.00411388 prot_G00602 [chloroplast] + 0.00354605 prot_G00645 [chloroplast] + 0.00334461 prot_G00899 [chloroplast] + 0.0105954 prot_G00948 [chloroplast] + 0.00721216 prot_G00996 [chloroplast] + 0.0170967 prot_G01637 [chloroplast] + 0.0033811 prot_G01673 [chloroplast] + 0.0118793 prot_G01719 [chloroplast] + 0.0266649 prot_G01737 [chloroplast] + 0.0144323 prot_P56761 [chloroplast] + 0.00342562 prot_P56779 [chloroplast] + 0.00150243 prot_P56781 [chloroplast] + 0.0025454 prot_P56782 [chloroplast] + 0.00239724 prot_P56790 [chloroplast] + 0.00163125 prot_P60129 [chloroplast] + 0.00139477 prot_P61839 [chloroplast] + 0.00161446 prot_P62095 [chloroplast] + 0.00152104 prot_P62100 [chloroplast] + 0.00138054 prot_P62109 [chloroplast] + 0.00172321 prot_P62113 [chloroplast] -> O2, oxygen [chloroplast] + 4 H+, proton [thylakoidLumen] + 2 Plastoquinol-9 [chloroplast]. photosystem II (EC 1.10.3.9), encoded by ATSah_0_CG10660 and ATSah_0_CG10980 and ATSah_0_CG11100 and ATSah_0_CG11620 and ATSah_0_1G15510 and ATSah_0_1G42560 and ATSah_0_1G60130 and ATSah_0_1G70900 and ATSah_0_2G15380 and ATSah_0_2G30860 and ATSah_0_3G30240 and ATSah_0_3G46130 and ATSah_0_4G29200 and AtCg00070 and AtCg00080 and AtCg00220 and AtCg00270 and AtCg00300 and AtCg00550 and AtCg00560 and AtCg00570 and AtCg00580 and AtCg00690 and AtCg00700.
- 2 H2O, water [chloroplast] + 4 H+, proton [chloroplast] + 4 Photon [chloroplast] + 2 Plastoquinone-9 [chloroplast] + 0.0101535 prot_G00236 [chloroplast] + 0.00851752 prot_G00247 [chloroplast] + 0.0043989 prot_G00294 [chloroplast] + 0.00585607 prot_G00357 [chloroplast] + 0.00411388 prot_G00602 [chloroplast] + 0.00354605 prot_G00645 [chloroplast] + 0.00334461 prot_G00899 [chloroplast] + 0.0105954 prot_G00948 [chloroplast] + 0.00721216 prot_G00996 [chloroplast] + 0.0033811 prot_G01591 [chloroplast] + 0.0170967 prot_G01606 [chloroplast] + 0.0118793 prot_G01719 [chloroplast] + 0.0266649 prot_G01722 [chloroplast] + 0.0144323 prot_P56761 [chloroplast] + 0.00342562 prot_P56779 [chloroplast] + 0.00150243 prot_P56781 [chloroplast] + 0.0025454 prot_P56782 [chloroplast] + 0.00239724 prot_P56790 [chloroplast] + 0.00163125 prot_P60129 [chloroplast] + 0.00139477 prot_P61839 [chloroplast] + 0.00161446 prot_P62095 [chloroplast] + 0.00152104 prot_P62100 [chloroplast] + 0.00138054 prot_P62109 [chloroplast] + 0.00172321 prot_P62113 [chloroplast] -> O2, oxygen [chloroplast] + 4 H+, proton [thylakoidLumen] + 2 Plastoquinol-9 [chloroplast]. photosystem II (EC 1.10.3.9), encoded by ATSah_0_CG10620 and ATSah_0_CG10990 and ATSah_0_CG11090 and ATSah_0_CG11620 and ATSah_0_1G15510 and ATSah_0_1G42560 and ATSah_0_1G60130 and ATSah_0_1G70900 and ATSah_0_2G15380 and ATSah_0_2G30860 and ATSah_0_3G30240 and ATSah_0_3G46130 and ATSah_0_4G29200 and AtCg00070 and AtCg00080 and AtCg00220 and AtCg00270 and AtCg00300 and AtCg00550 and AtCg00560 and AtCg00570 and AtCg00580 and AtCg00690 and AtCg00700.
- 2 H2O, water [chloroplast] + 4 H+, proton [chloroplast] + 4 Photon [chloroplast] + 2 Plastoquinone-9 [chloroplast] + 0.0101535 prot_G00236 [chloroplast] + 0.00851752 prot_G00247 [chloroplast] + 0.0043989 prot_G00294 [chloroplast] + 0.00585607 prot_G00357 [chloroplast] + 0.00411388 prot_G00602 [chloroplast] + 0.00354605 prot_G00645 [chloroplast] + 0.00334461 prot_G00899 [chloroplast] + 0.0105954 prot_G00948 [chloroplast] + 0.00721216 prot_G00996 [chloroplast] + 0.0170967 prot_G01637 [chloroplast] + 0.0033811 prot_G01673 [chloroplast] + 0.0118793 prot_G01719 [chloroplast] + 0.0266649 prot_G01722 [chloroplast] + 0.0144323 prot_P56761 [chloroplast] + 0.00342562 prot_P56779 [chloroplast] + 0.00150243 prot_P56781 [chloroplast] + 0.0025454 prot_P56782 [chloroplast] + 0.00239724 prot_P56790 [chloroplast] + 0.00163125 prot_P60129 [chloroplast] + 0.00139477 prot_P61839 [chloroplast] + 0.00161446 prot_P62095 [chloroplast] + 0.00152104 prot_P62100 [chloroplast] + 0.00138054 prot_P62109 [chloroplast] + 0.00172321 prot_P62113 [chloroplast] -> O2, oxygen [chloroplast] + 4 H+, proton [thylakoidLumen] + 2 Plastoquinol-9 [chloroplast]. photosystem II (EC 1.10.3.9), encoded by ATSah_0_CG10620 and ATSah_0_CG10980 and ATSah_0_CG11100 and ATSah_0_CG11620 and ATSah_0_1G15510 and ATSah_0_1G42560 and ATSah_0_1G60130 and ATSah_0_1G70900 and ATSah_0_2G15380 and ATSah_0_2G30860 and ATSah_0_3G30240 and ATSah_0_3G46130 and ATSah_0_4G29200 and AtCg00070 and AtCg00080 and AtCg00220 and AtCg00270 and AtCg00300 and AtCg00550 and AtCg00560 and AtCg00570 and AtCg00580 and AtCg00690 and AtCg00700.
- 2 H2O, water [chloroplast] + 4 H+, proton [chloroplast] + 4 Photon [chloroplast] + 2 Plastoquinone-9 [chloroplast] + 0.0101535 prot_G00236 [chloroplast] + 0.00851752 prot_G00247 [chloroplast] + 0.0043989 prot_G00294 [chloroplast] + 0.00585607 prot_G00357 [chloroplast] + 0.00411388 prot_G00602 [chloroplast] + 0.00354605 prot_G00645 [chloroplast] + 0.00334461 prot_G00899 [chloroplast] + 0.0105954 prot_G00948 [chloroplast] + 0.00721216 prot_G00996 [chloroplast] + 0.0266649 prot_G01579 [chloroplast] + 0.0170967 prot_G01606 [chloroplast] + 0.0033811 prot_G01673 [chloroplast] + 0.0118793 prot_G01719 [chloroplast] + 0.0144323 prot_P56761 [chloroplast] + 0.00342562 prot_P56779 [chloroplast] + 0.00150243 prot_P56781 [chloroplast] + 0.0025454 prot_P56782 [chloroplast] + 0.00239724 prot_P56790 [chloroplast] + 0.00163125 prot_P60129 [chloroplast] + 0.00139477 prot_P61839 [chloroplast] + 0.00161446 prot_P62095 [chloroplast] + 0.00152104 prot_P62100 [chloroplast] + 0.00138054 prot_P62109 [chloroplast] + 0.00172321 prot_P62113 [chloroplast] -> O2, oxygen [chloroplast] + 4 H+, proton [thylakoidLumen] + 2 Plastoquinol-9 [chloroplast]. photosystem II (EC 1.10.3.9), encoded by ATSah_0_CG10480 and ATSah_0_CG11090 and ATSah_0_CG11100 and ATSah_0_CG11620 and ATSah_0_1G15510 and ATSah_0_1G42560 and ATSah_0_1G60130 and ATSah_0_1G70900 and ATSah_0_2G15380 and ATSah_0_2G30860 and ATSah_0_3G30240 and ATSah_0_3G46130 and ATSah_0_4G29200 and AtCg00070 and AtCg00080 and AtCg00220 and AtCg00270 and AtCg00300 and AtCg00550 and AtCg00560 and AtCg00570 and AtCg00580 and AtCg00690 and AtCg00700.
- 2 H2O, water [chloroplast] + 4 H+, proton [chloroplast] + 4 Photon [chloroplast] + 2 Plastoquinone-9 [chloroplast] + 0.0101535 prot_G00236 [chloroplast] + 0.00851752 prot_G00247 [chloroplast] + 0.0043989 prot_G00294 [chloroplast] + 0.00585607 prot_G00357 [chloroplast] + 0.00411388 prot_G00602 [chloroplast] + 0.00354605 prot_G00645 [chloroplast] + 0.00334461 prot_G00899 [chloroplast] + 0.0105954 prot_G00948 [chloroplast] + 0.00721216 prot_G00996 [chloroplast] + 0.0170967 prot_G01606 [chloroplast] + 0.0033811 prot_G01673 [chloroplast] + 0.0118793 prot_G01693 [chloroplast] + 0.0266649 prot_G01737 [chloroplast] + 0.0144323 prot_P56761 [chloroplast] + 0.00342562 prot_P56779 [chloroplast] + 0.00150243 prot_P56781 [chloroplast] + 0.0025454 prot_P56782 [chloroplast] + 0.00239724 prot_P56790 [chloroplast] + 0.00163125 prot_P60129 [chloroplast] + 0.00139477 prot_P61839 [chloroplast] + 0.00161446 prot_P62095 [chloroplast] + 0.00152104 prot_P62100 [chloroplast] + 0.00138054 prot_P62109 [chloroplast] + 0.00172321 prot_P62113 [chloroplast] -> O2, oxygen [chloroplast] + 4 H+, proton [thylakoidLumen] + 2 Plastoquinol-9 [chloroplast]. photosystem II (EC 1.10.3.9), encoded by ATSah_0_CG10660 and ATSah_0_CG11090 and ATSah_0_CG11100 and ATSah_0_CG11420 and ATSah_0_1G15510 and ATSah_0_1G42560 and ATSah_0_1G60130 and ATSah_0_1G70900 and ATSah_0_2G15380 and ATSah_0_2G30860 and ATSah_0_3G30240 and ATSah_0_3G46130 and ATSah_0_4G29200 and AtCg00070 and AtCg00080 and AtCg00220 and AtCg00270 and AtCg00300 and AtCg00550 and AtCg00560 and AtCg00570 and AtCg00580 and AtCg00690 and AtCg00700.
- 2 H2O, water [chloroplast] + 4 H+, proton [chloroplast] + 4 Photon [chloroplast] + 2 Plastoquinone-9 [chloroplast] + 0.0101535 prot_G00236 [chloroplast] + 0.00851752 prot_G00247 [chloroplast] + 0.0043989 prot_G00294 [chloroplast] + 0.00585607 prot_G00357 [chloroplast] + 0.00411388 prot_G00602 [chloroplast] + 0.00354605 prot_G00645 [chloroplast] + 0.00334461 prot_G00899 [chloroplast] + 0.0105954 prot_G00948 [chloroplast] + 0.00721216 prot_G00996 [chloroplast] + 0.0170967 prot_G01606 [chloroplast] + 0.0033811 prot_G01701 [chloroplast] + 0.0118793 prot_G01719 [chloroplast] + 0.0266649 prot_G01737 [chloroplast] + 0.0144323 prot_P56761 [chloroplast] + 0.00342562 prot_P56779 [chloroplast] + 0.00150243 prot_P56781 [chloroplast] + 0.0025454 prot_P56782 [chloroplast] + 0.00239724 prot_P56790 [chloroplast] + 0.00163125 prot_P60129 [chloroplast] + 0.00139477 prot_P61839 [chloroplast] + 0.00161446 prot_P62095 [chloroplast] + 0.00152104 prot_P62100 [chloroplast] + 0.00138054 prot_P62109 [chloroplast] + 0.00172321 prot_P62113 [chloroplast] -> O2, oxygen [chloroplast] + 4 H+, proton [thylakoidLumen] + 2 Plastoquinol-9 [chloroplast]. photosystem II (EC 1.10.3.9), encoded by ATSah_0_CG10660 and ATSah_0_CG10890 and ATSah_0_CG11090 and ATSah_0_CG11620 and ATSah_0_1G15510 and ATSah_0_1G42560 and ATSah_0_1G60130 and ATSah_0_1G70900 and ATSah_0_2G15380 and ATSah_0_2G30860 and ATSah_0_3G30240 and ATSah_0_3G46130 and ATSah_0_4G29200 and AtCg00070 and AtCg00080 and AtCg00220 and AtCg00270 and AtCg00300 and AtCg00550 and AtCg00560 and AtCg00570 and AtCg00580 and AtCg00690 and AtCg00700.
- 2 H2O, water [chloroplast] + 4 H+, proton [chloroplast] + 4 Photon [chloroplast] + 2 Plastoquinone-9 [chloroplast] + 0.0101535 prot_G00236 [chloroplast] + 0.00851752 prot_G00247 [chloroplast] + 0.0043989 prot_G00294 [chloroplast] + 0.00585607 prot_G00357 [chloroplast] + 0.00411388 prot_G00602 [chloroplast] + 0.00354605 prot_G00645 [chloroplast] + 0.00334461 prot_G00899 [chloroplast] + 0.00721216 prot_G00996 [chloroplast] + 0.0106338 prot_G01424 [chloroplast] + 0.0170967 prot_G01606 [chloroplast] + 0.0033811 prot_G01673 [chloroplast] + 0.0118793 prot_G01719 [chloroplast] + 0.0266649 prot_G01748 [chloroplast] + 0.0144323 prot_P56761 [chloroplast] + 0.00342562 prot_P56779 [chloroplast] + 0.00150243 prot_P56781 [chloroplast] + 0.0025454 prot_P56782 [chloroplast] + 0.00239724 prot_P56790 [chloroplast] + 0.00163125 prot_P60129 [chloroplast] + 0.00139477 prot_P61839 [chloroplast] + 0.00161446 prot_P62095 [chloroplast] + 0.00152104 prot_P62100 [chloroplast] + 0.00138054 prot_P62109 [chloroplast] + 0.00172321 prot_P62113 [chloroplast] -> O2, oxygen [chloroplast] + 4 H+, proton [thylakoidLumen] + 2 Plastoquinol-9 [chloroplast]. photosystem II (EC 1.10.3.9), encoded by ATSah_0_CG10210 and ATSah_0_CG11090 and ATSah_0_CG11100 and ATSah_0_CG11620 and ATSah_0_1G15510 and ATSah_0_1G42560 and ATSah_0_1G60130 and ATSah_0_1G70900 and ATSah_0_2G15380 and ATSah_0_2G30860 and ATSah_0_3G30240 and ATSah_0_4G29200 and ATSah_0_5G64760 and AtCg00070 and AtCg00080 and AtCg00220 and AtCg00270 and AtCg00300 and AtCg00550 and AtCg00560 and AtCg00570 and AtCg00580 and AtCg00690 and AtCg00700.
- 2 H2O, water [chloroplast] + 4 H+, proton [chloroplast] + 4 Photon [chloroplast] + 2 Plastoquinone-9 [chloroplast] + 0.0101535 prot_G00236 [chloroplast] + 0.00851752 prot_G00247 [chloroplast] + 0.0043989 prot_G00294 [chloroplast] + 0.00585607 prot_G00357 [chloroplast] + 0.00411388 prot_G00602 [chloroplast] + 0.00354605 prot_G00645 [chloroplast] + 0.00334461 prot_G00899 [chloroplast] + 0.0105954 prot_G00948 [chloroplast] + 0.00721216 prot_G00996 [chloroplast] + 0.0033811 prot_G01673 [chloroplast] + 0.0170967 prot_G01712 [chloroplast] + 0.0118793 prot_G01719 [chloroplast] + 0.0266649 prot_G01737 [chloroplast] + 0.0144323 prot_P56761 [chloroplast] + 0.00342562 prot_P56779 [chloroplast] + 0.00150243 prot_P56781 [chloroplast] + 0.0025454 prot_P56782 [chloroplast] + 0.00239724 prot_P56790 [chloroplast] + 0.00163125 prot_P60129 [chloroplast] + 0.00139477 prot_P61839 [chloroplast] + 0.00161446 prot_P62095 [chloroplast] + 0.00152104 prot_P62100 [chloroplast] + 0.00138054 prot_P62109 [chloroplast] + 0.00172321 prot_P62113 [chloroplast] -> O2, oxygen [chloroplast] + 4 H+, proton [thylakoidLumen] + 2 Plastoquinol-9 [chloroplast]. photosystem II (EC 1.10.3.9), encoded by ATSah_0_CG10660 and ATSah_0_CG10880 and ATSah_0_CG11100 and ATSah_0_CG11620 and ATSah_0_1G15510 and ATSah_0_1G42560 and ATSah_0_1G60130 and ATSah_0_1G70900 and ATSah_0_2G15380 and ATSah_0_2G30860 and ATSah_0_3G30240 and ATSah_0_3G46130 and ATSah_0_4G29200 and AtCg00070 and AtCg00080 and AtCg00220 and AtCg00270 and AtCg00300 and AtCg00550 and AtCg00560 and AtCg00570 and AtCg00580 and AtCg00690 and AtCg00700.
- 2 H2O, water [chloroplast] + 4 H+, proton [chloroplast] + 4 Photon [chloroplast] + 2 Plastoquinone-9 [chloroplast] + 0.0101535 prot_G00236 [chloroplast] + 0.00851752 prot_G00247 [chloroplast] + 0.0043989 prot_G00294 [chloroplast] + 0.00585607 prot_G00357 [chloroplast] + 0.00411388 prot_G00602 [chloroplast] + 0.00354605 prot_G00645 [chloroplast] + 0.00334461 prot_G00899 [chloroplast] + 0.0105954 prot_G00948 [chloroplast] + 0.00721216 prot_G00996 [chloroplast] + 0.0033811 prot_G01591 [chloroplast] + 0.0170967 prot_G01606 [chloroplast] + 0.0266649 prot_G01623 [chloroplast] + 0.0118793 prot_G01719 [chloroplast] + 0.0144323 prot_P56761 [chloroplast] + 0.00342562 prot_P56779 [chloroplast] + 0.00150243 prot_P56781 [chloroplast] + 0.0025454 prot_P56782 [chloroplast] + 0.00239724 prot_P56790 [chloroplast] + 0.00163125 prot_P60129 [chloroplast] + 0.00139477 prot_P61839 [chloroplast] + 0.00161446 prot_P62095 [chloroplast] + 0.00152104 prot_P62100 [chloroplast] + 0.00138054 prot_P62109 [chloroplast] + 0.00172321 prot_P62113 [chloroplast] -> O2, oxygen [chloroplast] + 4 H+, proton [thylakoidLumen] + 2 Plastoquinol-9 [chloroplast]. photosystem II (EC 1.10.3.9), encoded by ATSah_0_CG10560 and ATSah_0_CG10990 and ATSah_0_CG11090 and ATSah_0_CG11620 and ATSah_0_1G15510 and ATSah_0_1G42560 and ATSah_0_1G60130 and ATSah_0_1G70900 and ATSah_0_2G15380 and ATSah_0_2G30860 and ATSah_0_3G30240 and ATSah_0_3G46130 and ATSah_0_4G29200 and AtCg00070 and AtCg00080 and AtCg00220 and AtCg00270 and AtCg00300 and AtCg00550 and AtCg00560 and AtCg00570 and AtCg00580 and AtCg00690 and AtCg00700.
- 2 H2O, water [chloroplast] + 4 H+, proton [chloroplast] + 4 Photon [chloroplast] + 2 Plastoquinone-9 [chloroplast] + 0.0101535 prot_G00236 [chloroplast] + 0.00851752 prot_G00247 [chloroplast] + 0.0043989 prot_G00294 [chloroplast] + 0.00585607 prot_G00357 [chloroplast] + 0.00411388 prot_G00602 [chloroplast] + 0.00354605 prot_G00645 [chloroplast] + 0.00334461 prot_G00899 [chloroplast] + 0.0105954 prot_G00948 [chloroplast] + 0.00721216 prot_G00996 [chloroplast] + 0.0266649 prot_G01623 [chloroplast] + 0.0170967 prot_G01637 [chloroplast] + 0.0033811 prot_G01673 [chloroplast] + 0.0118793 prot_G01719 [chloroplast] + 0.0144323 prot_P56761 [chloroplast] + 0.00342562 prot_P56779 [chloroplast] + 0.00150243 prot_P56781 [chloroplast] + 0.0025454 prot_P56782 [chloroplast] + 0.00239724 prot_P56790 [chloroplast] + 0.00163125 prot_P60129 [chloroplast] + 0.00139477 prot_P61839 [chloroplast] + 0.00161446 prot_P62095 [chloroplast] + 0.00152104 prot_P62100 [chloroplast] + 0.00138054 prot_P62109 [chloroplast] + 0.00172321 prot_P62113 [chloroplast] -> O2, oxygen [chloroplast] + 4 H+, proton [thylakoidLumen] + 2 Plastoquinol-9 [chloroplast]. photosystem II (EC 1.10.3.9), encoded by ATSah_0_CG10560 and ATSah_0_CG10980 and ATSah_0_CG11100 and ATSah_0_CG11620 and ATSah_0_1G15510 and ATSah_0_1G42560 and ATSah_0_1G60130 and ATSah_0_1G70900 and ATSah_0_2G15380 and ATSah_0_2G30860 and ATSah_0_3G30240 and ATSah_0_3G46130 and ATSah_0_4G29200 and AtCg00070 and AtCg00080 and AtCg00220 and AtCg00270 and AtCg00300 and AtCg00550 and AtCg00560 and AtCg00570 and AtCg00580 and AtCg00690 and AtCg00700.
- 2 H2O, water [chloroplast] + 4 H+, proton [chloroplast] + 4 Photon [chloroplast] + 2 Plastoquinone-9 [chloroplast] + 0.0101535 prot_G00236 [chloroplast] + 0.00851752 prot_G00247 [chloroplast] + 0.0043989 prot_G00294 [chloroplast] + 0.00585607 prot_G00357 [chloroplast] + 0.00411388 prot_G00602 [chloroplast] + 0.00354605 prot_G00645 [chloroplast] + 0.00334461 prot_G00899 [chloroplast] + 0.0105954 prot_G00948 [chloroplast] + 0.00721216 prot_G00996 [chloroplast] + 0.0033811 prot_G01591 [chloroplast] + 0.0170967 prot_G01637 [chloroplast] + 0.0118793 prot_G01719 [chloroplast] + 0.0266649 prot_G01737 [chloroplast] + 0.0144323 prot_P56761 [chloroplast] + 0.00342562 prot_P56779 [chloroplast] + 0.00150243 prot_P56781 [chloroplast] + 0.0025454 prot_P56782 [chloroplast] + 0.00239724 prot_P56790 [chloroplast] + 0.00163125 prot_P60129 [chloroplast] + 0.00139477 prot_P61839 [chloroplast] + 0.00161446 prot_P62095 [chloroplast] + 0.00152104 prot_P62100 [chloroplast] + 0.00138054 prot_P62109 [chloroplast] + 0.00172321 prot_P62113 [chloroplast] -> O2, oxygen [chloroplast] + 4 H+, proton [thylakoidLumen] + 2 Plastoquinol-9 [chloroplast]. photosystem II (EC 1.10.3.9), encoded by ATSah_0_CG10660 and ATSah_0_CG10980 and ATSah_0_CG10990 and ATSah_0_CG11620 and ATSah_0_1G15510 and ATSah_0_1G42560 and ATSah_0_1G60130 and ATSah_0_1G70900 and ATSah_0_2G15380 and ATSah_0_2G30860 and ATSah_0_3G30240 and ATSah_0_3G46130 and ATSah_0_4G29200 and AtCg00070 and AtCg00080 and AtCg00220 and AtCg00270 and AtCg00300 and AtCg00550 and AtCg00560 and AtCg00570 and AtCg00580 and AtCg00690 and AtCg00700.
- 2 H2O, water [chloroplast] + 4 H+, proton [chloroplast] + 4 Photon [chloroplast] + 2 Plastoquinone-9 [chloroplast] + 0.0101535 prot_G00236 [chloroplast] + 0.00851752 prot_G00247 [chloroplast] + 0.0043989 prot_G00294 [chloroplast] + 0.00585607 prot_G00357 [chloroplast] + 0.00411388 prot_G00602 [chloroplast] + 0.00354605 prot_G00645 [chloroplast] + 0.00334461 prot_G00899 [chloroplast] + 0.0105954 prot_G00948 [chloroplast] + 0.00721216 prot_G00996 [chloroplast] + 0.0170967 prot_G01606 [chloroplast] + 0.0033811 prot_G01673 [chloroplast] + 0.0118793 prot_G01693 [chloroplast] + 0.0266649 prot_G01722 [chloroplast] + 0.0144323 prot_P56761 [chloroplast] + 0.00342562 prot_P56779 [chloroplast] + 0.00150243 prot_P56781 [chloroplast] + 0.0025454 prot_P56782 [chloroplast] + 0.00239724 prot_P56790 [chloroplast] + 0.00163125 prot_P60129 [chloroplast] + 0.00139477 prot_P61839 [chloroplast] + 0.00161446 prot_P62095 [chloroplast] + 0.00152104 prot_P62100 [chloroplast] + 0.00138054 prot_P62109 [chloroplast] + 0.00172321 prot_P62113 [chloroplast] -> O2, oxygen [chloroplast] + 4 H+, proton [thylakoidLumen] + 2 Plastoquinol-9 [chloroplast]. photosystem II (EC 1.10.3.9), encoded by ATSah_0_CG10620 and ATSah_0_CG11090 and ATSah_0_CG11100 and ATSah_0_CG11420 and ATSah_0_1G15510 and ATSah_0_1G42560 and ATSah_0_1G60130 and ATSah_0_1G70900 and ATSah_0_2G15380 and ATSah_0_2G30860 and ATSah_0_3G30240 and ATSah_0_3G46130 and ATSah_0_4G29200 and AtCg00070 and AtCg00080 and AtCg00220 and AtCg00270 and AtCg00300 and AtCg00550 and AtCg00560 and AtCg00570 and AtCg00580 and AtCg00690 and AtCg00700.
- 2 H2O, water [chloroplast] + 4 H+, proton [chloroplast] + 4 Photon [chloroplast] + 2 Plastoquinone-9 [chloroplast] + 0.0101535 prot_G00236 [chloroplast] + 0.00851752 prot_G00247 [chloroplast] + 0.0043989 prot_G00294 [chloroplast] + 0.00585607 prot_G00357 [chloroplast] + 0.00411388 prot_G00602 [chloroplast] + 0.00354605 prot_G00645 [chloroplast] + 0.00334461 prot_G00899 [chloroplast] + 0.0105954 prot_G00948 [chloroplast] + 0.00721216 prot_G00996 [chloroplast] + 0.0170967 prot_G01606 [chloroplast] + 0.0033811 prot_G01701 [chloroplast] + 0.0118793 prot_G01719 [chloroplast] + 0.0266649 prot_G01722 [chloroplast] + 0.0144323 prot_P56761 [chloroplast] + 0.00342562 prot_P56779 [chloroplast] + 0.00150243 prot_P56781 [chloroplast] + 0.0025454 prot_P56782 [chloroplast] + 0.00239724 prot_P56790 [chloroplast] + 0.00163125 prot_P60129 [chloroplast] + 0.00139477 prot_P61839 [chloroplast] + 0.00161446 prot_P62095 [chloroplast] + 0.00152104 prot_P62100 [chloroplast] + 0.00138054 prot_P62109 [chloroplast] + 0.00172321 prot_P62113 [chloroplast] -> O2, oxygen [chloroplast] + 4 H+, proton [thylakoidLumen] + 2 Plastoquinol-9 [chloroplast]. photosystem II (EC 1.10.3.9), encoded by ATSah_0_CG10620 and ATSah_0_CG10890 and ATSah_0_CG11090 and ATSah_0_CG11620 and ATSah_0_1G15510 and ATSah_0_1G42560 and ATSah_0_1G60130 and ATSah_0_1G70900 and ATSah_0_2G15380 and ATSah_0_2G30860 and ATSah_0_3G30240 and ATSah_0_3G46130 and ATSah_0_4G29200 and AtCg00070 and AtCg00080 and AtCg00220 and AtCg00270 and AtCg00300 and AtCg00550 and AtCg00560 and AtCg00570 and AtCg00580 and AtCg00690 and AtCg00700.
- 2 H2O, water [chloroplast] + 4 H+, proton [chloroplast] + 4 Photon [chloroplast] + 2 Plastoquinone-9 [chloroplast] + 0.0101535 prot_G00236 [chloroplast] + 0.00851752 prot_G00247 [chloroplast] + 0.0043989 prot_G00294 [chloroplast] + 0.00585607 prot_G00357 [chloroplast] + 0.00411388 prot_G00602 [chloroplast] + 0.00354605 prot_G00645 [chloroplast] + 0.00334461 prot_G00899 [chloroplast] + 0.0105954 prot_G00948 [chloroplast] + 0.00721216 prot_G00996 [chloroplast] + 0.0033811 prot_G01673 [chloroplast] + 0.0170967 prot_G01712 [chloroplast] + 0.0118793 prot_G01719 [chloroplast] + 0.0266649 prot_G01722 [chloroplast] + 0.0144323 prot_P56761 [chloroplast] + 0.00342562 prot_P56779 [chloroplast] + 0.00150243 prot_P56781 [chloroplast] + 0.0025454 prot_P56782 [chloroplast] + 0.00239724 prot_P56790 [chloroplast] + 0.00163125 prot_P60129 [chloroplast] + 0.00139477 prot_P61839 [chloroplast] + 0.00161446 prot_P62095 [chloroplast] + 0.00152104 prot_P62100 [chloroplast] + 0.00138054 prot_P62109 [chloroplast] + 0.00172321 prot_P62113 [chloroplast] -> O2, oxygen [chloroplast] + 4 H+, proton [thylakoidLumen] + 2 Plastoquinol-9 [chloroplast]. photosystem II (EC 1.10.3.9), encoded by ATSah_0_CG10620 and ATSah_0_CG10880 and ATSah_0_CG11100 and ATSah_0_CG11620 and ATSah_0_1G15510 and ATSah_0_1G42560 and ATSah_0_1G60130 and ATSah_0_1G70900 and ATSah_0_2G15380 and ATSah_0_2G30860 and ATSah_0_3G30240 and ATSah_0_3G46130 and ATSah_0_4G29200 and AtCg00070 and AtCg00080 and AtCg00220 and AtCg00270 and AtCg00300 and AtCg00550 and AtCg00560 and AtCg00570 and AtCg00580 and AtCg00690 and AtCg00700.
- 2 H2O, water [chloroplast] + 4 H+, proton [chloroplast] + 4 Photon [chloroplast] + 2 Plastoquinone-9 [chloroplast] + 0.0101535 prot_G00236 [chloroplast] + 0.00851752 prot_G00247 [chloroplast] + 0.0043989 prot_G00294 [chloroplast] + 0.00585607 prot_G00357 [chloroplast] + 0.00411388 prot_G00602 [chloroplast] + 0.00354605 prot_G00645 [chloroplast] + 0.00334461 prot_G00899 [chloroplast] + 0.0105954 prot_G00948 [chloroplast] + 0.00721216 prot_G00996 [chloroplast] + 0.0033811 prot_G01591 [chloroplast] + 0.0170967 prot_G01637 [chloroplast] + 0.0118793 prot_G01719 [chloroplast] + 0.0266649 prot_G01722 [chloroplast] + 0.0144323 prot_P56761 [chloroplast] + 0.00342562 prot_P56779 [chloroplast] + 0.00150243 prot_P56781 [chloroplast] + 0.0025454 prot_P56782 [chloroplast] + 0.00239724 prot_P56790 [chloroplast] + 0.00163125 prot_P60129 [chloroplast] + 0.00139477 prot_P61839 [chloroplast] + 0.00161446 prot_P62095 [chloroplast] + 0.00152104 prot_P62100 [chloroplast] + 0.00138054 prot_P62109 [chloroplast] + 0.00172321 prot_P62113 [chloroplast] -> O2, oxygen [chloroplast] + 4 H+, proton [thylakoidLumen] + 2 Plastoquinol-9 [chloroplast]. photosystem II (EC 1.10.3.9), encoded by ATSah_0_CG10620 and ATSah_0_CG10980 and ATSah_0_CG10990 and ATSah_0_CG11620 and ATSah_0_1G15510 and ATSah_0_1G42560 and ATSah_0_1G60130 and ATSah_0_1G70900 and ATSah_0_2G15380 and ATSah_0_2G30860 and ATSah_0_3G30240 and ATSah_0_3G46130 and ATSah_0_4G29200 and AtCg00070 and AtCg00080 and AtCg00220 and AtCg00270 and AtCg00300 and AtCg00550 and AtCg00560 and AtCg00570 and AtCg00580 and AtCg00690 and AtCg00700.